GCF_001611015.1 (allons42/eBiota): Glyoxylate and dicarboxylate metabolism
Organism: an organism or community that the file does not name
4 reactions and 10 genes.
The model file names no subsystems; reactions are grouped by the subsystem or pathway that their identifiers have in BiGG, VMH, KEGG or MetaCyc, so a group may be only a fragment of its pathway.

reaction | equation | compartment | EC | gene rule | PMID
GLYCTO1: Glycolate oxidase | Glycolate + O2 -> Glyoxylate + Hydrogen peroxide | cytosol | 1.1.3.15 | WP_062915105.1 or WP_062916445.1 or WP_062917249.1 or (WP_054930912.1 and WP_062918252.1 and WP_062918253.1) | -
GLXO1: Glyoxylate oxidase | Glyoxylate + H2O + NAD+ -> 2 H+ + NADH + Oxalate | cytosol | - | WP_062915001.1 or WP_062916267.1 | -
SPT_syn: Serine-glyoxilate aminotransferase | Glyoxylate + L-Serine <-> Glycine + Hydroxypyruvate | cytosol | 2.6.1.45 | WP_156516731.1 | -
GLYO1: Glycine oxidase | Glycine + H2O + O2 -> Glyoxylate + Hydrogen peroxide + Ammonium | cytosol | 1.4.3.19, 1.4.3.3 | WP_060610189.1 | -

Genes: WP_062915001.1, WP_062916267.1, WP_062915105.1, WP_062916445.1, WP_062917249.1, WP_054930912.1, WP_062918252.1, WP_062918253.1, WP_060610189.1, WP_156516731.1